# De Novo Triacylglycerol Biosynthesis TG(i-24:0/17:0/i-15:0) (SMP0042645, PW043549)

Organism: Homo sapiens
Category: Metabolic

## Description
A triglyceride (TG, triacylglycerol, TAG, or triacylglyceride) is an ester derived from glycerol and three fatty acids. Triglycerides are the main constituents of body fat in humans and other animals, as well as vegetable fat. They are also present in the blood to enable the bidirectional transference of adipose fat and blood glucose from the liver, and are a major component of human skin oils. (Wikipedia) De novo biosynthesis of triglycerides is also known as the phosphatidic acid pathway, and it is mainly associated with the liver and adipose tissue. All membrane-localized enzymes are coloured dark green in the image. First, dihydroxyacetone phosphate (or glycerone phosphate) from glycolysis is used by the cytosolic enzyme glycerol-3-phosphate dehydrogenase [NAD(+)] to synthesize sn-glycerol 3-phosphate. Second, the mitochondrial outer membrane enzyme glycerol-3-phosphate acyltransferase esterifies an acyl-group to the sn-1 position of sn-glycerol 3-phosphate to form 1-acyl-sn-glycerol 3-phosphate (lysophosphatidic acid or LPA). The next three steps are localized to the endoplasmic reticulum membrane. The enzyme 1-acyl-sn-glycerol-3-phosphate acyltransferase converts LPA into phosphatidic acid (1,2-diacyl-sn-glycerol 3-phosphate) by esterifying an acyl-group to the sn-2 position of the glycerol backbone. Next, magnesium-dependent phosphatidate phosphatase catalyzes the conversion of phosphatidic acid into diacylglycerol. Last, the enzyme diacylglycerol O-acyltransferase synthesizes triacylglycerol from diacylglycerol and a fatty acyl-CoA.

## Proteins
Glycerol-3-phosphate acyltransferase 1, mitochondrial (GPAM, Q9HCL2); Glycerol-3-phosphate dehydrogenase [NAD(+)], cytoplasmic (GPD1, P21695); 1-acyl-sn-glycerol-3-phosphate acyltransferase alpha (AGPAT1, Q99943); Diacylglycerol O-acyltransferase 1 (DGAT1, O75907); Phosphatidate phosphatase LPIN1 (LPIN1, Q14693)

## Metabolites
Coenzyme A; DG(i-24:0/17:0/0:0); Dihydroxyacetone phosphate; Glycerol 3-phosphate; Heptadecanoyl-CoA; Hydrogen Ion; Isopentadecanoyl-CoA; Isotetracosanoyl-CoA; LPA(i-24:0/0:0); NAD; NADH; PA(i-24:0/17:0); Phosphate; TG(i-24:0/17:0/i-15:0); Water

## Steps
1. NADH + Dihydroxyacetone phosphate + Hydrogen Ion => NAD + Glycerol 3-phosphate; enzyme: Glycerol-3-phosphate dehydrogenase [NAD(+)], cytoplasmic (GPD1)
2. Isotetracosanoyl-CoA + Glycerol 3-phosphate => Coenzyme A + LPA(i-24:0/0:0); enzyme: Glycerol-3-phosphate acyltransferase 1, mitochondrial (GPAM)
3. Heptadecanoyl-CoA + LPA(i-24:0/0:0) => Coenzyme A + PA(i-24:0/17:0); enzyme: 1-acyl-sn-glycerol-3-phosphate acyltransferase alpha (AGPAT1)
4. PA(i-24:0/17:0) + Water => DG(i-24:0/17:0/0:0) + Phosphate; enzyme: Phosphatidate phosphatase LPIN1 (LPIN1)
5. DG(i-24:0/17:0/0:0) + Isopentadecanoyl-CoA => Coenzyme A + TG(i-24:0/17:0/i-15:0); enzyme: Diacylglycerol O-acyltransferase 1 (DGAT1)

## Linked pathways
Glycolysis via Dihydroxyacetone phosphate

## References
PMID 18238778, PMID 21873652, PMID 16214399, PMID 8944226, PMID 24549054, PMID 7772607, PMID 14702039, PMID 17974005